One subsystem of AGORA2 Escherichia coli TX1999, a genome-scale metabolic model of Escherichia coli TX1999, version 2.01: 25 reactions and 33 genes.

1. aconitase (half-reaction A, Citrate hydro-lyase), EC 4.2.1.3
   Citrate ⇌ cis-Aconitate + H2O  (cytosol)
   Genes: BC80_RS22930 or (BC80_RS17540 and BC80_RS17540)

2. aconitase (half-reaction B, Isocitrate hydro-lyase), EC 4.2.1.3
   cis-Aconitate + H2O ⇌ Isocitrate  (cytosol)
   Genes: BC80_RS22930 or (BC80_RS17540 and BC80_RS17540)

3. isocitrate dehydrogenase NAD irreversible
   Isocitrate + NAD+ → 2-Oxoglutarate + CO2 + NADH  (cytosol)

4. 2-oxoglutarate dehydrogenase, EC 1.2.4.2
   2-Oxoglutarate + H+ + Thiamine diphosphate → 3-Carboxy-1-hydroxypropyl-ThPP + CO2  (cytosol)
   Genes: 670903.3.723_11.peg or 670903.3.724_12.peg or 670903.3.79_13.peg

5. 3-Carboxy-1-hydroxypropyl-ThPP:lipoamide, EC 1.2.4.2
   3-Carboxy-1-hydroxypropyl-ThPP + lipoamide ⇌ S-Succinyldihydrolipoamide + Thiamine diphosphate  (cytosol)
   Genes: 670903.3.723_11.peg or 670903.3.724_12.peg or 670903.3.79_13.peg

6. Isocitrate Dehydrogenase (NADP), EC 1.1.1.42
   Isocitrate + NADP+ → 2-Oxoglutarate + CO2 + NADPH  (cytosol)
   Genes: 670903.3.1155_7.peg or 670903.3.1681_7.peg

7. Isocitrate lyase, EC 4.1.3.1
   Isocitrate → glyoxylate + Succinate  (cytosol)
   Genes: 670903.3.4622_41.peg

8. succinate dehydrogenase
   FAD + Succinate → FADH2 + Fumarate  (cytosol)

9. fumarate reductase, EC 1.3.99.1
   Fumarate + Menaquinol 8 → Menaquinone 8 + Succinate  (cytosol)
   Genes: 670903.3.4790_26.peg or 670903.3.4791_24.peg

10. Malate dehydrogenase (menaquinone 8 as acceptor), EC 1.1.5.4
   L-malate + Menaquinone 8 → Menaquinol 8 + Oxaloacetate  (cytosol)
   Genes: 670903.3.2587_40.peg

11. Malate Dehydrogenase, EC 1.1.1.299, 1.1.1.37
   L-malate + NAD+ ⇌ H+ + NADH + Oxaloacetate  (cytosol)
   Genes: 670903.3.3742_38.peg

12. Oxaloacetate synthase, reversible, EC 2.3.3.1, 2.3.3.3, 4.1.3.7
   Citrate + CoA + H+ ⇌ Acetyl-CoA + H2O + Oxaloacetate  (cytosol)
   Genes: 670903.3.716.peg

13. phosphoenolpyruvate carboxykinase, EC 4.1.1.49
   ATP + Oxaloacetate → ADP + CO2 + Phosphoenolpyruvate  (cytosol)

14. succinate dehydrogenase (irreversible) (menaquinone8)
   Menaquinone 8 + Succinate → Fumarate + Menaquinol 8  (cytosol)
   Genes: 670903.3.718_29.peg or 670903.3.719_33.peg

15. fumarate reductase, EC 1.3.99.1
   2-Demethylmenaquinol 8 + Fumarate → 2-Demethylmenaquinone 8 + Succinate  (cytosol)
   Genes: 670903.3.4790_26.peg or 670903.3.4791_24.peg

16. succinate dehydrogenase (irreversible), EC 1.3.5.2
   Ubiquinone-8 + Succinate → Fumarate + Ubiquinol-8  (cytosol)
   Genes: 670903.3.718_29.peg or 670903.3.719_33.peg

17. fumarate reductase, EC 1.3.99.1
   Fumarate + Ubiquinol-8 → Ubiquinone-8 + Succinate  (cytosol)

18. succinyl-CoA synthetase (ADP-forming), EC 6.2.1.5
   ATP + CoA + Succinate ⇌ ADP + phosphate + Succinyl-CoA  (cytosol)
   Genes: 670903.3.725_21.peg or 670903.3.726_20.peg

19. succinyl-CoA:enzyme N6-(dihydrolipoyl)lysine S-succinyltransferase, irreversible
   dihydrolipoamide + Succinyl-CoA → S-Succinyldihydrolipoamide + CoA  (cytosol)
   Genes: 670903.3.723_11.peg or 670903.3.724_12.peg or 670903.3.79_13.peg

20. Fumarase, EC 4.2.1.2
   Fumarate + H2O ⇌ L-malate  (cytosol)
   Genes: 670903.3.1594_34.peg or 670903.3.1595_36.peg or 670903.3.4757_34.peg or 670903.3.4775_36.peg

21. (S)-Malate:FAD oxidoreductase, irreversible
   FAD + L-malate → FADH2 + Oxaloacetate  (cytosol)
   Genes: BC80_RS11940

22. Malate dehydrogenase (ubiquinone 8 as acceptor), EC 1.1.5.4
   L-malate + Ubiquinone-8 → Oxaloacetate + Ubiquinol-8  (cytosol)
   Genes: 670903.3.2587_40.peg

23. malic enzyme (NAD), EC 1.1.1.38
   L-malate + NAD+ → CO2 + NADH + Pyruvate  (cytosol)
   Genes: BC80_RS04185 or BC80_RS16710

24. Citrate Lyase, EC 4.1.3.6
   Citrate → Acetate + Oxaloacetate  (cytosol)
   Genes: BC80_RS20550 or BC80_RS20555 or BC80_RS20545

25. succinate dehyrdogenase, EC 1.3.99.1
   FADH2 + Ubiquinone-8 ⇌ FAD + Ubiquinol-8  (cytosol)
   Genes: ((BC80_RS20070 or BC80_RS01950) and (BC80_RS20075 or BC80_RS01945)) or BC80_RS0123615 or BC80_RS20080

Genes: 670903.3.723_11.peg, 670903.3.724_12.peg, 670903.3.79_13.peg, BC80_RS22930, BC80_RS17540, BC80_RS20550, BC80_RS20555, BC80_RS20545, 670903.3.4790_26.peg, 670903.3.4791_24.peg, 670903.3.1594_34.peg, 670903.3.1595_36.peg, 670903.3.4757_34.peg, 670903.3.4775_36.peg, 670903.3.1155_7.peg, 670903.3.1681_7.peg, 670903.3.4622_41.peg, BC80_RS11940, 670903.3.3742_38.peg, 670903.3.2587_40.peg, BC80_RS04185, BC80_RS16710, 670903.3.716.peg, BC80_RS20070, BC80_RS01950, BC80_RS20075, BC80_RS01945, BC80_RS0123615, BC80_RS20080, 670903.3.718_29.peg, 670903.3.719_33.peg, 670903.3.725_21.peg, 670903.3.726_20.peg

Subsystem: Citric acid cycle